AGORA2 Salmonella enterica subsp enterica serovar Bareilly str 06 0784: genome-scale metabolic model of Salmonella enterica subsp enterica serovar Bareilly str 06 0784 (version 2.01)
AGORA2 reconstructs the metabolism of human-associated microbes: drafts from KBase/ModelSEED refined with the DEMETER pipeline (Heinken et al. 2023, PMID 36658342).

The model has 2356 reactions, 2131 metabolites and 1429 genes. Metabolites by compartment: cytosol 1711, extracellular space 210, periplasm 210.

Subsystems (reactions, genes):
- Transport, periplasmatic: 439, 0
- Exchange/demand reaction: 228, 109
- Glycerophospholipid metabolism: 204, 65
- Fatty acid synthesis: 131, 12
- Nucleotide interconversion: 85, 73
- Xenobiotics metabolism: 48, 38
- Arginine and proline metabolism: 44, 70
- Cell wall biosynthesis: 38, 38
- Glycolysis/gluconeogenesis: 37, 58
- Vitamin B12 metabolism: 36, 30
- Valine, leucine, and isoleucine metabolism: 34, 39
- Pyruvate metabolism: 34, 63
- Reactions with no subsystem: 34, 23
- Pentose phosphate pathway: 32, 50
- Pentose and glucuronate interconversions: 30, 54
- Lipopolysaccharide biosynthesis: 30, 31
- Methionine and cysteine metabolism: 29, 41
- Fructose and mannose metabolism: 29, 58
- Folate metabolism: 28, 29
- Ubiquinone and other terpenoid-quinone biosynthesis: 23, 19
- Citric acid cycle: 23, 41
- Starch and sucrose metabolism: 23, 24
- Pyrimidine synthesis: 23, 19
- Lysine metabolism: 22, 26
- Fatty acid oxidation: 21, 19
- Aminosugar metabolism: 20, 31
- Flavonoid, isoflavonoid, and polyphenol metabolism: 20, 17
- Glycine, serine, alanine, and threonine metabolism: 20, 39
- NAD metabolism: 20, 32
- Phenylalanine metabolism: 20, 30
- Biotin metabolism: 19, 13
- Miscellaneous: 19, 29
- Histidine metabolism: 19, 27
- Terpenoid backbone biosynthesis: 19, 18
- Tyrosine metabolism: 18, 30
- Peptide metabolism: 18, 9
- Purine catabolism: 17, 29
- Propanoate metabolism: 16, 33
- Pyrimidine catabolism: 16, 21
- Tryptophan metabolism: 16, 26
- Vitamin B2 metabolism: 15, 19
- Thiamine metabolism: 15, 22
- Vitamin B6 metabolism: 14, 21
- Glutamate metabolism: 14, 21
- CoA synthesis: 13, 12
- Glyoxylate and dicarboxylate metabolism: 13, 37
- Glutathione metabolism: 13, 24
- Sulfur metabolism: 13, 20
- Purine synthesis: 13, 14
- Drug metabolism: 12, 3
- Alanine and aspartate metabolism: 12, 19
- Galactose metabolism: 12, 19
- Inositol phosphate metabolism: 12, 13
- Butanoate metabolism: 11, 11
- Sphingolipid metabolism: 11, 9
- Heme synthesis: 9, 11
- Ascorbate and aldarate metabolism: 8, 12
- Beta-alanine metabolism: 8, 16
- Urea cycle: 8, 20
- N-glycan degradation: 8, 9
- Aminobenzoate degradation: 7, 9
- Others: 7, 10
- Plant polysaccharide degradation: 6, 4
- Nucleotide sugar metabolism: 6, 11
- Unassigned: 6, 18
- O-glycan degradation: 5, 4
- Methane metabolism: 4, 4
- Nucleotide salvage pathway: 4, 6
- Phenylpropanoid biosynthesis: 4, 2
- Cholesterol metabolism: 4, 5
- Squalene and cholesterol synthesis: 4, 7
- Geraniol degradation: 4, 8
- Nitrogen metabolism: 4, 4
- Vitamin A metabolism: 4, 7
- Fluorobenzoate degradation: 3, 1
- Steroid metabolism: 3, 5
- Tetrahydrobiopterin metabolism: 3, 2
- Primary amine metabolism: 3, 3
- Bile acid metabolism: 3, 2
- Fatty acid biosynthesis: 3, 2
- Taurine and hypotaurine metabolism: 3, 7
- Selenoamino acid metabolism: 3, 4
- ROS detoxification: 3, 9
- Chlorocyclohexane and chlorobenzene degradation: 2, 1
- Toluene degradation: 2, 3
- Atrazine degradation: 2, 2
- Benzoate degradation: 2, 2
- Oxidative phosphorylation: 2, 4
- Biosynthesis of siderophore group nonribosomal peptides: 2, 3
- Nicotine degradation: 2, 2
- tRNA Charging: 2, 3
- Xylene degradation: 2, 1
- Histone phosphorylation: 2, 4
- Limonene and pinene degradation: 2, 2
- Naphthalene degradation: 2, 2
- CoA catabolism: 2, 3
- Carbon fixation pathways in prokaryotes: 1, 4
- alpha-Linolenic acid metabolism: 1, 1
- Glycine, serine and threonine metabolism: 1, 1
- Phosphonate and phosphinate metabolism: 1, 1
- Zeatin biosynthesis: 1, 1
- Transport, extracellular: 1, 0
- C5-branched dibasic acid metabolism: 1, 2
- Inorganic ion metabolism: 1, 1
- Arachidonic acid metabolism: 1, 2
- D-Arginine and D-ornithine metabolism: 1, 2
- Oxalate metabolism: 1, 2
- Cyanoamino acid metabolism: 1, 3
- Aminophosphonate metabolism: 1, 2
- Lipoate metabolism: 1, 2
- Phosphatidylinositol phosphate metabolism: 1, 1
- Carbon fixation in photosynthetic organisms: 1, 1
- Isoquinoline alkaloid biosynthesis: 1, 1
- Bile acid synthesis: 1, 4